Model Exported from COBRA Toolbox (emilpaulitz/PCM): MetaCyc:dTDP-beta-L-rhamnose biosynthesis
Organism: an organism or community that the file does not name
4 reactions and 1 gene.

1. Phosphoglucomutase (PGM_h), EC 5.4.2.2
   beta-D-glucose 6-phosphate + 0.0395889 prot_G01358 -> Glucose 1-phosphate  (chloroplast)
   Genes: ATCol_0_5G49490

2. Phosphoglucomutase (reversible) (PGM_h_REV), EC 5.4.2.2
   Glucose 1-phosphate + 0.116714 prot_G01358 -> beta-D-glucose 6-phosphate  (chloroplast)
   Genes: ATCol_0_5G49490

3. alpha-D-glucose 1,6-phosphomutase (R08639), EC 5.4.2.2
   2 H+, proton + Glucose 1-phosphate + 0.116714 prot_G01358 -> D-Glucose 6-phosphate  (chloroplast)
   Genes: ATCol_0_5G49490

4. alpha-D-glucose 1,6-phosphomutase (reversible) (R08639_REV), EC 5.4.2.2
   D-Glucose 6-phosphate + 0.0395889 prot_G01358 -> 2 H+, proton + Glucose 1-phosphate  (chloroplast)
   Genes: ATCol_0_5G49490